Integrated stress response (ISR) signaling pathway - Campylobacter jejuni subsp. doylei 269.97
KEGG pathway cjd04156
Organism: Campylobacter jejuni subsp. doylei 269.97 (Prokaryotes > Bacteria > Campylobacterota > Campylobacter)
Genes are placed on KEGG's reference pathway by orthology. The organism may not use every step.
Class: Cellular Processes > Cell growth and death

## Genes
- htpG (JJD26997_1413): heat shock protein HtpG [K04079]
- JJD26997_0443: tRNA-Met [K14230]
- JJD26997_1100: tRNA-Met [K14230]
- JJD26997_2088: tRNA-Met [K14230]
- dnaK (JJD26997_1258): chaperone protein DnaK [K04043]
- groEL (JJD26997_0509): co-chaperonin GroEL [K04077; EC 5.6.1.7]
